AGORA2 Salmonella enterica subsp enterica serovar Enteritidis str 2010K 2599: Vitamin B2 metabolism
Organism: Salmonella enterica subsp enterica serovar Enteritidis str 2010K 2599
13 reactions and 13 genes.

reaction | equation | compartment | EC | gene rule | PMID
3,4-Dihydroxy-2-butanone-4-phosphate synthase | D-ribulose 5-phosphate(2-) → 3,4-dihydroxy-2-butanone 4-phosphate + Formate + H+ | cytosol | 4.1.99.12 | 1182758.3.2077_6.peg | -
riboflavin synthase | 4-(1-D-Ribitylamino)-5-aminouracil + 3,4-dihydroxy-2-butanone 4-phosphate → 6,7-Dimethyl-8-(1-D-ribityl)lumazine + 2 H2O + phosphate | cytosol | 2.5.1.9 | 1182758.3.1519_8.peg | -
riboflavin synthase | 2 6,7-Dimethyl-8-(1-D-ribityl)lumazine → 4-(1-D-Ribitylamino)-5-aminouracil + Riboflavin | cytosol | 2.5.1.9 | 1182758.3.924_10.peg | -
Riboflavin Kinase | ATP + Riboflavin → ADP + FMN + H+ | cytosol | 2.7.1.26 | 1182758.3.3390_19_17.peg | -
FMN Adenylyltransferase | ATP + FMN + H+ → FAD + Diphosphate | cytosol | 2.7.7.2 | 1182758.3.3390_19_17.peg | -
diaminohydroxyphosphoribosylaminopryrimidine deaminase (25drapp) | 2,5-Diamino-6-(ribosylamino)-4-(3H)-pyrimidinone 5-phosphate + H2O + H+ → 5-Amino-6-(5-phosphoribosylamino)uracil + Ammonium | cytosol | 3.5.4.26 | 1182758.3.1520_2_5.peg | -
5-amino-6-(5-phosphoribosylamino)uracil reductase | 5-Amino-6-(5-phosphoribosylamino)uracil + H+ + NADPH → 5-Amino-6-(5-phosphoribitylamino)uracil + NADP+ | cytosol | 1.1.1.193 | 1182758.3.1520_2_5.peg | -
pyrimidine phosphatase | 5-Amino-6-(5-phosphoribitylamino)uracil + H2O → 4-(1-D-Ribitylamino)-5-aminouracil + phosphate | cytosol | 3.1.3.- | - | -
Ferroxidase | 4 Fe2+ + 4 H+ + O2 → 4 Fe3+ + 2 H2O | cytosol | 1.16.3.1 | YS1_RS0102655 | -
GTP cyclohydrolase II | GTP + 3 H2O → 2,5-Diamino-6-hydroxy-4-(5-phosphoribosylamino)-pyrimidine + Formate + 2 H+ + Diphosphate | cytosol | 3.5.4.25 | 1182758.3.4306.peg | -
diaminohydroxyphosphoribosylaminopyrimidine deaminase | 2,5-Diamino-6-hydroxy-4-(5-phosphoribosylamino)-pyrimidine + H2O + H+ → 5-Amino-6-(5-phosphoribosylamino)uracil + Ammonium | cytosol | 3.5.4.26 | YS1_RS0107570 and YS1_RS0107570 | -
GTP diphosphokinase | ATP + GTP → AMP + Guanosine 3-diphosphate 5-triphosphate + H+ | cytosol | 2.7.6.5 | YS1_RS0109040 or YS1_RS0120090 | -
5-Nucleotidase (dTMP) | H2O + NMN → phosphate + N-Ribosylnicotinamide | cytosol | 3.1.3.35, 3.1.3.5, 3.1.3.89 | (YS1_RS0118565 or YS1_RS0116820) or YS1_RS0111665 | -